One subsystem of AGORA2 Streptococcus agalactiae LMG 15090, a genome-scale metabolic model of Streptococcus agalactiae LMG 15090, version 2.01: 15 reactions and 26 genes.

1. Deoxyribokinase, EC 2.7.1.15
   ATP + 2-deoxy-D-ribose => 2-deoxy-D-ribose 5-phosphate(2-) + ADP + H+  (cytosol)
   Genes: WP_000065857.1 or SAG0086_RS115495
   Rhea 30874; KEGG R02750; MetaNetX MNXR97781

2. 2-Deoxy-D-ribose-5-phosphate acetaldehyde-lyase, EC 4.1.2.4
   2-deoxy-D-ribose 5-phosphate(2-) <=> Acetaldehyde + Glyceraldehyde 3-phosphate  (cytosol)
   Genes: SAG0086_RS114505
   MetaNetX MNXR50871

3. 2-dehydro-3-deoxy-D-gluconate-6-phosphate, EC 4.1.2.14
   2-Dehydro-3-deoxy-D-gluconate 6-phosphate <=> Glyceraldehyde 3-phosphate + Pyruvate  (cytosol)
   Genes: 1105276.3.1435_1.peg
   MetaNetX MNXR55318

4. Transaldolase, EC 2.2.1.2
   Glyceraldehyde 3-phosphate + Sedoheptulose 7-phosphate <=> D-Erythrose 4-phosphate + D-Fructose 6-phosphate  (cytosol)
   Genes: 1105276.3.397_41.peg or 1105276.3.472_41.peg
   KEGG R01827; MetaNetX MNXR104715

5. Sedoheptulose 1,7-bisphosphate D-glyceraldehyde-3-phosphate-lyase, EC 4.1.2.13
   Sedoheptulose 1,7-bisphosphate <=> Dihydroxyacetone phosphate + D-Erythrose 4-phosphate  (cytosol)
   Genes: SAG0086_RS115455
   MetaNetX MNXR2186

6. Transketolase, EC 2.2.1.1
   D-Erythrose 4-phosphate + D-xylulose 5-phosphate(2-) <=> D-Fructose 6-phosphate + Glyceraldehyde 3-phosphate  (cytosol)
   Genes: 1105276.3.1067_42.peg or 1105276.3.473_42.peg or 1105276.3.726_44.peg or 1105276.3.727_43.peg
   KEGG R01830; MetaNetX MNXR104869

7. Transketolase, EC 2.2.1.1
   alpha-D-Ribose 5-phosphate + D-xylulose 5-phosphate(2-) <=> Glyceraldehyde 3-phosphate + Sedoheptulose 7-phosphate  (cytosol)
   Genes: 1105276.3.1067_42.peg or 1105276.3.473_42.peg or 1105276.3.726_44.peg or 1105276.3.727_43.peg
   MetaNetX MNXR104868

8. ATPSedoheptulose 7-phosphate 1-phosphotransferase, EC 2.7.1.11
   ATP + Sedoheptulose 7-phosphate => ADP + H+ + Sedoheptulose 1,7-bisphosphate  (cytosol)
   Genes: SAG0086_RS112885 or SAG0086_RS119175
   MetaNetX MNXR4174

9. ATP:Sedoheptulose 1-Phosphotransferase, EC 2.7.1.3
   Sedoheptulose + ATP <=> Sedoheptulose 1-phosphate + ADP + H+  (cytosol)
   Genes: SAG0086_RS112840
   KEGG R03819

10. Ribokinase, EC 2.7.1.15
   ATP + D-ribose => ADP + H+ + alpha-D-Ribose 5-phosphate  (cytosol)
   Genes: SAG0086_RS115495 or WP_000065857.1
   MetaNetX MNXR103431

11. Phosphoribosylpyrophosphate Synthetase, EC 2.7.6.1
   ATP + alpha-D-Ribose 5-phosphate <=> AMP + H+ + 5-Phospho-alpha-D-ribose 1-diphosphate  (cytosol)
   Genes: SAG0086_RS117015 or SAG0086_RS111305
   MetaNetX MNXR103215

12. D-Ribulokinase, EC 2.7.1.47
   ATP + D-ribulose => ADP + H+ + D-ribulose 5-phosphate(2-)  (cytosol)
   Genes: SAG0086_RS113325 or WP_000280417.1

13. Ribulose 5-Phosphate 3-Epimerase, EC 5.1.3.1
   D-ribulose 5-phosphate(2-) <=> D-xylulose 5-phosphate(2-)  (cytosol)
   Genes: (SAG0086_RS118735 or SAG0086_RS118935 or WP_000106178.1) or (WP_000139158.1 or SAG0086_RS117190)
   KEGG R01529; MetaNetX MNXR104083

14. D-Xylulose 5-phosphate D-glyceraldehyde-3-phosphate-lyase, EC 4.1.2.22
   phosphate + D-xylulose 5-phosphate(2-) => Acetyl phosphate + Glyceraldehyde 3-phosphate + H2O  (cytosol)
   Genes: SAG0086_RS119045 or WP_001288405.1
   MetaNetX MNXR79509

15. Xylulokinase, EC 2.7.1.17
   ATP + D-xylulose => ADP + H+ + D-xylulose 5-phosphate(2-)  (cytosol)
   Genes: SAG0086_RS119065
   KEGG R01639; MetaNetX MNXR105255

Genes: WP_000065857.1, SAG0086_RS115495, SAG0086_RS114505, 1105276.3.1435_1.peg, SAG0086_RS115455, SAG0086_RS112840, SAG0086_RS112885, SAG0086_RS119175, SAG0086_RS117015, SAG0086_RS111305, SAG0086_RS113325, WP_000280417.1, SAG0086_RS118735, SAG0086_RS118935, WP_000106178.1, WP_000139158.1, SAG0086_RS117190, 1105276.3.397_41.peg, 1105276.3.472_41.peg, 1105276.3.1067_42.peg, 1105276.3.473_42.peg, 1105276.3.726_44.peg, 1105276.3.727_43.peg, SAG0086_RS119045, WP_001288405.1, SAG0086_RS119065

Subsystem: Pentose phosphate pathway